KBase model GCF_000147695.2: Galactose metabolism
Organism: Thermoanaerobacter wiegelii Rt8.B1
8 reactions and 11 genes.
The model file names no subsystems; reactions are grouped by the subsystem or pathway that their identifiers have in BiGG, VMH, KEGG or MetaCyc, so a group may be only a fragment of its pathway.

1. ATP:D-tagatose-6-phosphate 1-phosphotransferase (rxn02314_c0), EC 2.7.1.11, 2.7.1.144, 2.7.1.56
   ATP + D-Tagatose 6-phosphate <-> ADP + H+ + D-Tagatose 1,6-biphosphate  (cytosol)
   Genes: (THEWI_RS12895 and THEWI_RS10400 and THEWI_RS01100) or (THEWI_RS08905 and THEWI_RS01540)

2. UDPglucose 4-epimerase (rxn00214_c0), EC 5.1.3.2
   UDP-glucose <-> UDP-galactose  (cytosol)
   Genes: THEWI_RS03895 and THEWI_RS09440

3. UTP:alpha-D-galactose-1-phosphate uridylyltransferase (rxn00355_c0), EC 2.7.7.10
   UTP + D-Galactose 1-phosphate <-> PPi + UDP-galactose  (cytosol)
   Genes: THEWI_RS01360 and THEWI_RS09450

4. a-galactosidase (stachyose) (rxn02596_c0), EC 3.2.1.22
   H2O + Stachyose -> Galactose + Melitose  (cytosol)
   Genes: THEWI_RS09410

5. melibiose galactohydrolase (rxn00817_c0), EC 3.2.1.22
   H2O + Melibiose <-> D-Glucose + Galactose  (cytosol)
   Genes: THEWI_RS09410

6. ATP:D-galactose 1-phosphotransferase (rxn00808_c0), EC 2.7.1.6
   ATP + Galactose <-> ADP + H+ + D-Galactose 1-phosphate  (cytosol)
   Genes: THEWI_RS09445

7. Raffinose galactohydrolase (rxn00818_c0), EC 3.2.1.22
   H2O + Melitose -> Sucrose + Galactose  (cytosol)
   Genes: THEWI_RS09410

8. rxn03838 (rxn03838_c0), EC 3.2.1.22
   H2O + Manninotriose -> Galactose + Melibiose  (cytosol)
   Genes: THEWI_RS09410